One subsystem of AGORA2 Escherichia coli 89 0511, a genome-scale metabolic model of Escherichia coli 89 0511, version 2.01: 12 reactions and 24 genes.

1. D-Glutamate hydro-lyase (cyclizing)
   D-Glutamate ⇌ 5-Oxo-D-proline + H2O  (cytosol)
   Genes: BE19_RS09100

2. glutamate racemase, EC 5.1.1.3
   D-Glutamate ⇌ L-glutamate  (cytosol)
   Genes: 1005399.3.4716.peg

3. 4-aminobutyrate transaminase, EC 2.6.1.19
   4-Aminobutanoate + 2-Oxoglutarate ⇌ L-glutamate + Succinic semialdehyde  (cytosol)
   Genes: BE19_RS16205 or BE19_RS08920

4. L-Alanine Transaminase, EC 2.6.1.2
   2-Oxoglutarate + L-alanine ⇌ L-glutamate + Pyruvate  (cytosol)
   Genes: 1005399.3.2961.peg

5. ATP:L-glutamate 1-phosphotransferase
   ATP + L-glutamate + H+ ⇌ ADP + L-Glutamyl 1-phosphate  (cytosol)
   Genes: WP_001301560.1 or BE19_RS07585

6. Glutamine Synthetase, EC 6.3.1.2
   ATP + L-glutamate + Ammonium → ADP + L-glutamine + H+ + phosphate  (cytosol)
   Genes: 1005399.3.4798_18.peg

7. glutaminase, EC 1.4.1.13, 1.4.7.1, 3.5.1.2, 3.5.1.38, 4.3.3.6, 6.3.4.2, 6.3.5.2, 6.3.5.4, 6.3.5.5
   L-glutamine + H2O → L-glutamate + Ammonium  (cytosol)
   Genes: 1005399.3.1987.peg or 1005399.3.630.peg

8. Glutamate Decarboxylase, EC 4.1.1.15
   L-glutamate + H+ → 4-Aminobutanoate + CO2  (cytosol)
   Genes: (BE19_RS15510 or WP_001371420.1 or BE19_RS0127610 or BE19_RS04830 or BE19_RS04655) or (WP_000978640.1 or WP_001295380.1)

9. L-Glutamate:NADP+ oxidoreductase (transaminating), EC 1.4.1.13
   2 L-glutamate + NADP+ ⇌ 2-Oxoglutarate + L-glutamine + H+ + NADPH  (cytosol)
   Genes: (BE19_RS09045 or BE19_RS06170) and BE19_RS06175

10. glutamate synthase (NADH2), EC 1.4.1.13
   2-Oxoglutarate + L-glutamine + H+ + NADH → 2 L-glutamate + NAD+  (cytosol)
   Genes: 1005399.3.3623_2.peg or 1005399.3.3965_1.peg or 1005399.3.3966_2.peg

11. 1-pyrroline-5-carboxylate dehydrogenase, EC 1.5.1.12
   1-Pyrroline-5-carboxylate + 2 H2O + NAD+ → L-glutamate + H+ + NADH  (cytosol)
   Genes: BE19_RS18635

12. 1-pyrroline-5-carboxylate dehydrogenase, EC 1.5.1.12
   L-Glutamate 5-semialdehyde + H2O + NAD+ → L-glutamate + 2 H+ + NADH  (cytosol)
   Genes: BE19_RS18635

Genes: BE19_RS16205, BE19_RS08920, 1005399.3.2961.peg, WP_001301560.1, BE19_RS07585, 1005399.3.4798_18.peg, BE19_RS15510, WP_001371420.1, BE19_RS0127610, BE19_RS04830, BE19_RS04655, WP_000978640.1, WP_001295380.1, BE19_RS09100, 1005399.3.1987.peg, 1005399.3.630.peg, BE19_RS09045, BE19_RS06170, BE19_RS06175, 1005399.3.4716.peg, 1005399.3.3623_2.peg, 1005399.3.3965_1.peg, 1005399.3.3966_2.peg, BE19_RS18635

Subsystem: Glutamate metabolism